Cardiolipin Biosynthesis CL(10:0/15:1(9Z)/15:1(11Z)/26:0) (SMP0004243, PW005041)

Organism: Saccharomyces cerevisiae
Category: Metabolite Pathway / Metabolic

Description
The biosynthesis of cardiolipin (CL) begins in the endoplasmic reticulum. Glycerone phosphate interacts with an NADPH resulting in the release of NADP and glycerol 3-phosphate. Glycerol 3-phosphate reacts with glycerol-3-phosphate O-acyltransferase resulting in the release of 1-acyl-sn-glycerol 3-phosphate (lysophosphatidic acid or LysoPA). The resulting compound reacts with an acyl-CoA via lysophosphatidate acyltransferase, resulting in the release of a phosphatidic acid (PA or 1,2-diacyl-sn-glycerol 3-phosphate). Phosphatidic acid is transported to the mitochondrial outer membrane. Once in, it gets transported into the mitochondrial inner membrane. The phosphatidic acid reacts with cytidine triphosphate through a phosphatidate cytidyltransferase resulting in the release of a CDP-diacylglycerol (CDP-DG). The resulting compound reacts with a glycerol 3-phosphate through a CDP-diacylglycerol-glycerol-3-phosphate 3-phosphatidyltransferase resulting in the release of cytidine monophosphate and phosphatidylglycerophosphate (PGP). PGP reacts with phosphatidylglycerophosphatase GEP4 resulting in the release of phosphatidylglycerol (PG). PG reacts with a CDP-DG through a cardiolipin synthase resulting in the release of CL and cytidine monophosphate. Cardiolipin remodelling begins with the removal of an acyl chain to form 1-monolysocardiolipin (1-MLCL) via the lipase Cld1p. This is followed by the enzyme Taz1p transferring an acyl chain from a phospholipid (e.g. phosphatidylcholine) to reform cardiolipin.

Steps
1. Hydrogen Ion + Glycerone phosphate + NADPH => NADP + Glycerol 3-phosphate
2. (2E)-Hexadecenoyl-CoA + Glycerol 3-phosphate => Coenzyme A + 1-palmitoylglycerol 3-phosphate; catalyst: Glycerol-3-phosphate O-acyltransferase (GPT2, SCT1)
3. Palmityl-CoA + 1-palmitoylglycerol 3-phosphate => Coenzyme A + PA(10:0/15:1(9Z)); catalyst: oleoyl-CoA: lysophosphatidate acyltransferase (LOA1, ALE1, TGL4, SLC1, TGL5)
4. Transport: PA(10:0/15:1(9Z)) [Endoplasmic Reticulum] => PA(10:0/15:1(9Z)) [Mitochondrial Outer Membrane]; transporter: ERMES COMPLEX (MMM1, MDM12, MDM10, MDM34)
5. Transport: PA(10:0/15:1(9Z)) [Mitochondrial Outer Membrane] => PA(10:0/15:1(9Z)) [Inner Membrane]; transporter: Ups1/Mdm35p heterodimer (UPS1, MDM35)
6. Cytidine triphosphate + PA(10:0/15:1(9Z)) + Hydrogen Ion => Pyrophosphate + CDP-DG(10:0/15:1(9Z)); catalyst: Phosphatidate cytidylyltransferase (CDS1, TAM41); EC 2.7.7.41
7. Glycerol 3-phosphate + CDP-DG(10:0/15:1(9Z)) => Cytidine monophosphate + PGP(16:0/16:0) + Hydrogen Ion; catalyst: CDP-diacylglycerol--glycerol-3-phosphate 3-phosphatidyltransferase (PGS1); EC 2.7.8.5
8. Water + PGP(16:0/16:0) => PG(16:0/16:0) + Phosphate; catalyst: Phosphatidylglycerophosphatase GEP4, mitochondrial (GEP4); EC 3.1.3.27
9. PG(16:0/16:0) + CDP-DG(15:1(11Z)/26:0) => Cytidine monophosphate + Hydrogen Ion + CL(10:0/15:1(9Z)/15:1(11Z)/26:0); catalyst: Cardiolipin synthase (CMP-forming) (CRD1); EC 2.7.8.41
10. CL(10:0/15:1(9Z)/15:1(11Z)/26:0) => CL(10:0/15:1(9Z)/15:1(11Z)/26:0) (the change is not specified)
11. CL(10:0/15:1(9Z)/15:1(11Z)/26:0) => 1-MLCL(0:0/16:0/16:0/16:0); catalyst: lipase Cldp1 (CENPK1137D_3078)
12. 1-MLCL(0:0/16:0/16:0/16:0) => 2-MLCL(16:0/16:0/16:0/0:0)
13. 2-MLCL(16:0/16:0/16:0/0:0) => 2-MLCL(16:0/16:0/16:0/0:0) (the change is not specified)
14. 2-MLCL(16:0/16:0/16:0/0:0) => CL(10:0/15:1(9Z)/15:1(11Z)/26:0); catalyst: transacylase Taz1p (CENPK1137D_1833)

Proteins
Glycerol-3-phosphate O-acyltransferase 2 (GPT2, P36148); Glycerol-3-phosphate O-acyltransferase 1 (SCT1, P32784); acyl-CoA:lyso-phospholipid acyltransferase (ALE1, Q08548); Probable 1-acyl-sn-glycerol-3-phosphate acyltransferase (SLC1, P33333); Lipase 4 (TGL4, P36165); Lysophosphatidic acid:oleoyl-CoA acyltransferase 1 (LOA1, Q06508); Lipase 5 (TGL5, Q12043); CDP-diacylglycerol--glycerol-3-phosphate 3-phosphatidyltransferase (PGS1, P25578); Phosphatidate cytidylyltransferase, mitochondrial (TAM41, P53230); Phosphatidylglycerophosphatase GEP4, mitochondrial (GEP4, P38812); Protein UPS1, mitochondrial (UPS1, Q05776); Mitochondrial distribution and morphology protein 34 (MDM34, P53083); Phosphatidate cytidylyltransferase (CDS1, P38221); Mitochondrial distribution and morphology protein 35 (MDM35, O60200); Maintenance of mitochondrial morphology protein 1 (MMM1, P41800); Mitochondrial distribution and morphology protein 10 (MDM10, P18409); Mitochondrial distribution and morphology protein 12 (MDM12, Q92328); Cardiolipin synthase (CMP-forming) (CRD1, Q07560); lipase Cldp1 (CENPK1137D_3078, N1P9W4); transacylase Taz1p (CENPK1137D_1833, N1NWI7)

Metabolites
(2E)-Hexadecenoyl-CoA; 1-MLCL(0:0/16:0/16:0/16:0); 1-palmitoylglycerol 3-phosphate; 2-MLCL(16:0/16:0/16:0/0:0); CDP-DG(10:0/15:1(9Z)); CDP-DG(15:1(11Z)/26:0); CL(10:0/15:1(9Z)/15:1(11Z)/26:0); Coenzyme A; Cytidine monophosphate; Cytidine triphosphate; Glycerol 3-phosphate; Glycerone phosphate; Hydrogen Ion; NADP; NADPH; PA(10:0/15:1(9Z)); PG(16:0/16:0); PGP(16:0/16:0); Palmityl-CoA; Phosphate; Pyrophosphate; Water

References
PMID 8196651, PMID 7961476, PMID 15210723, PMID 7476212, PMID 8789261, PMID 9169874, PMID 11544256, PMID 8196765, PMID 24374639, PMID 7608137, PMID 1332308, PMID 8972579, PMID 8203164